AGORA2 Bifidobacterium longum subsp longum 44B: Ubiquinone and other terpenoid-quinone biosynthesis
Organism: Bifidobacterium longum subsp longum 44B
20 reactions and 2 genes.

reaction | equation | compartment | EC | gene rule | PMID
CHRPL: Chorismate pyruvate lyase | chorismate => 4-hydroxybenzoate + Pyruvate | cytosol | 4.1.3.40 | - | -
HBZOPT: Hydroxybenzoate octaprenyltransferase | 4-hydroxybenzoate + all-trans-Octaprenyl diphosphate => 3-Octaprenyl-4-hydroxybenzoate + Diphosphate | cytosol | 2.5.1.39 | - | -
OPHBDC: Octaprenyl-hydroxybenzoate decarboxylase | 3-Octaprenyl-4-hydroxybenzoate + H+ => 2-Octaprenylphenol + CO2 | cytosol | 4.1.1.- | - | -
OPHHX3: 2-Octaprenylphenol hydroxylase (anaerobic) | 2-Octaprenylphenol + 2 ATP + 3 H2O + NAD+ => 2-Octaprenyl-6-hydroxyphenol + 2 ADP + 3 H+ + NADH + 2 phosphate | cytosol | - | - | -
OHPHM: 2-octaprenyl-6-hydroxyphenol methylase | 2-Octaprenyl-6-hydroxyphenol + S-Adenosyl-L-methionine => 2-Octaprenyl-6-methoxyphenol + S-Adenosyl-L-homocysteine + H+ | cytosol | 2.1.1.222, 2.1.1.64 | - | -
OMPHHX3: 2-octaprenyl-6-methoxyphenol hydroxylase (anaerobic) | 2-Octaprenyl-6-methoxyphenol + 2 ATP + 3 H2O + NAD+ => 2-Octaprenyl-6-methoxy-1,4-benzoquinol + 2 ADP + 3 H+ + NADH + 2 phosphate | cytosol | 1.14.13.- | - | -
OMBZLM: 2-Octaprenyl-6-methoxy-benzoquinol methylase | 2-Octaprenyl-6-methoxy-1,4-benzoquinol + S-Adenosyl-L-methionine => 2-Octaprenyl-3-methyl-6-methoxy- 1,4-benzoquinol + S-Adenosyl-L-homocysteine + H+ | cytosol | 2.1.1.201 | - | -
OMMBLHX3: 2-Octaprenyl-3-methyl-6-methoxy-1,4-benzoquinol hydroxylase (anaerobic) | 2-Octaprenyl-3-methyl-6-methoxy- 1,4-benzoquinol + 2 ATP + 3 H2O + NAD+ => 2-Octaprenyl-3-methyl-5-hydroxy-6-methoxy-1,4-benzoquinol + 2 ADP + 3 H+ + NADH + 2 phosphate | cytosol | 1.14.13.- | - | -
DMQMT: 3-Dimethylubiquinonol 3-methyltransferase | 2-Octaprenyl-3-methyl-5-hydroxy-6-methoxy-1,4-benzoquinol + S-Adenosyl-L-methionine => S-Adenosyl-L-homocysteine + H+ + Ubiquinol-8 | cytosol | 2.1.1.64 | - | -
AMMQT7rev: S-adenosylmethione:2-demthylmenaquinone methyltransferase (menaquinone 7), reversed | S-Adenosyl-L-homocysteine + H+ + Menaquinone 7 => 2-Demethylmenaquinone 7 + S-Adenosyl-L-methionine | cytosol | 2.1.1.163 | - | -
DHNAOT7: 1,4-dihydroxy-2-naphthoate polyprenyltransferase | 2-Demethylmenaquinone 7 + CO2 + NADH + Diphosphate => 1,4-Dihydroxy-2-naphthoate + all-trans-Heptaprenyl diphosphate + NAD+ | cytosol | 2.5.1.74 | - | -
DHNAOPT: 1,4-dihydroxy-2-naphthoate octaprenyltransferase (EC 2.5.1.74) | 1,4-Dihydroxy-2-naphthoate + Phytyl diphosphate <=> CO2 + Demethylphylloquinone + H+ + Diphosphate | cytosol | 2.5.1.74 | WP_007055346.1 | -
DHNAOT: 1,4-dihydroxy-2-naphthoate octaprenyltransferase | 1,4-Dihydroxy-2-naphthoate + all-trans-Octaprenyl diphosphate => 2-Demethylmenaquinone 8 + CO2 + H+ + Diphosphate | cytosol | - | 1161743.3.1614.peg | -
DHNAOT4: 1,4-dihydroxy-2-naphthoate octaprenyltransferase | 1,4-Dihydroxy-2-naphthoate + H+ + all-trans-Octaprenyl diphosphate => 2-Demethylmenaquinol 8 + CO2 + Diphosphate | cytosol | 2.5.1.74 | WP_007055346.1 | -
AMMQLT8: S-adenosylmethione:2-demthylmenaquinole methyltransferase (menaquinone 8) | 2-Demethylmenaquinol 8 + S-Adenosyl-L-methionine => S-Adenosyl-L-homocysteine + H+ + Menaquinol 8 | cytosol | 2.1.1.163 | - | -
2S6HCC: 2 succinyl 6 hydroxy 2 4 cyclohexadiene 1 carboxylate synthase | 2-Oxoglutarate + H+ + Isochorismate <=> 2-Succinyl-6-hydroxy-2,4-cyclohexadiene-1-carboxylate + CO2 + Pyruvate | cytosol | 4.2.99.20, 2.2.1.9 | - | -
SUCBZS: O-succinylbenzoate-CoA synthase | 2-Succinyl-6-hydroxy-2,4-cyclohexadiene-1-carboxylate => H2O + o-Succinylbenzoate | cytosol | 4.2.1.- | - | -
SUCBZL: o-succinylbenzoate-CoA ligase | ATP + CoA + o-Succinylbenzoate => AMP + Diphosphate + O-Succinylbenzoyl-CoA | cytosol | 6.2.1.26 | - | -
NPHS: naphthoate synthase | O-Succinylbenzoyl-CoA => CoA + 1,4-Dihydroxy-2-naphthoate | cytosol | 4.1.3.36 | - | -
ICHORS: isochorismate synthase | chorismate <=> Isochorismate | cytosol | 5.4.99.6 | - | -